Pathway: Two-component system - Streptococcus pneumoniae ST556 (serotype 19F)
KEGG pathway snd02020
Organism: Streptococcus pneumoniae ST556 (serotype 19F) (Prokaryotes > Bacteria > Bacilli > Streptococcus)
Projected from a reference pathway through KEGG orthologs, so not all of it need apply to this organism.
Class: Environmental Information Processing > Signal transduction

Interactions and regulation (reference wiring, genes placed by orthology)
  Orthophosphate is linked to MYY_2002 [phoR] (relation type not given).
  MYY_2002 [phoR] activates MYY_2001 [phoB1] by phosphorylation.
  MYY_1013 [vicK] activates MYY_1012 [vicR] by phosphorylation.
  Bacitracin is linked to the complex of MYY_1288 [braE] + MYY_1289 [braD] (relation type not given).
  MYY_0155 [saeS] activates MYY_0154 [saeR] by phosphorylation.
  MYY_1392 [ciaH] inhibits MYY_1393 [ciaR].
  MYY_1393 [ciaR] induces expression of MYY_1393 [ciaR] and MYY_1392 [ciaH].
  MYY_0588 [agrC] activates MYY_0587 [agrA] by phosphorylation.
  MYY_2159 [comC] is linked to MYY_03720 [comD] via CSP.
  MYY_03720 [comD] activates MYY_2157 [comE] by phosphorylation.
  MYY_2157 [comE] induces expression of MYY_0116 [comA], MYY_0117 [comB], MYY_2159 [comC], MYY_03720 [comD], MYY_2157 [comE] and MYY_0043 [comX1_2]/MYY_1929 [comX1_2].
  MYY_1288 [braE] activates MYY_1560 [braS].
  MYY_1560 [braS] activates MYY_1561 [braR] by phosphorylation.
  MYY_1561 [braR] induces expression of MYY_1289 [braD] and MYY_1288 [braE].

Genes
  MYY_2002: histidine kinase [K07636; EC 2.7.13.3]
  MYY_2001: chemotaxis protein CheY [K07658]
  MYY_0890: phosphate-binding protein [K02040]
  MYY_2003: phosphate ABC transporter substrate-binding protein [K02040]
  MYY_2162: serine protease [K04771; EC 3.4.21.107]
  MYY_1013: histidine kinase [K07652; EC 2.7.13.3]
  MYY_1012: PhoP family transcriptional regulator [K07668]
  MYY_0001: chromosomal replication initiator protein DnaA [K02313]
  MYY_0155: histidine kinase [K10681; EC 2.7.13.3]
  MYY_0154: transcriptional regulator [K10682]
  MYY_1288: peptide ABC transporter permease [K19084]
  MYY_1289: bacteriocin ABC transporter ATP-binding protein [K19083]
  MYY_1560: histidine kinase [K19081; EC 2.7.13.3]
  MYY_1561: transcriptional regulator [K19082]
  MYY_2096: alanine-phosphoribitol ligase [K03367; EC 6.1.1.13]
  MYY_2095: hypothetical protein [K03739]
  MYY_2094: alanine-phosphoribitol ligase [K14188; EC 6.1.1.13]
  MYY_2093: L-fuculose phosphate aldolase [K03740]
  MYY_1392: histidine kinase [K14982; EC 2.7.13.3]
  MYY_1393: transcriptional regulator [K14983]
  MYY_0678: D-alanyl-D-alanine carboxypeptidase [K07260; EC 3.4.17.14]
  MYY_0588: histidine kinase [K07706; EC 2.7.13.3]
  MYY_0587: response regulator [K07707]
  MYY_0116: peptide ABC transporter ATP-binding protein [K12292; EC 3.4.22.-]
  MYY_0117: competence protein ComB [K12293]
  MYY_2159: competence protein ComC [K12415]
  MYY_03720: histidine kinase [K12294; EC 2.7.13.3]
  MYY_2157: LytR family transcriptional regulator [K12295]
  MYY_0043: transcriptional regulator [K12296]
  MYY_1929: transcriptional regulator [K12296]
  MYY_1517: MFS transporter [K08177]
  MYY_0039: beta-lactamase [K01467; EC 3.5.2.6]
